Pantothenate and CoA biosynthesis in Paenibacillus odorifer
Subsystem of KBase model GCF_000758725.1, a genome-scale metabolic model of Paenibacillus odorifer. It holds 11 reactions and 12 genes.
The model file names no subsystems; reactions are grouped by the subsystem or pathway that their identifiers have in BiGG, VMH, KEGG or MetaCyc, so a group may be only a fragment of its pathway.

1. CoA:apo-[acyl-carrier-protein] pantetheinephosphotransferase, EC 2.7.8.-, 2.7.8.7
   CoA + apo-ACP ⇌ Adenosine 3-5-bisphosphate + ACP  (cytosol)
   Genes: acpS

2. ATP:pantothenate 4'-phosphotransferase, EC 2.7.1.33
   ATP + PAN ⇌ ADP + H+ + 4-phosphopantothenate  (cytosol)
   Genes: PODO_RS00360 or coaA

3. (R)-4'-Phosphopantothenate:L-cysteine ligase, EC 6.3.2.5
   CTP + L-Cysteine + 4-phosphopantothenate → PPi + CMP + 2 H+ + (R)-4'-Phosphopantothenoyl-L-cysteine  (cytosol)
   Genes: coaBC

4. N-[(R)-4'-Phosphopantothenoyl]-L-cysteine carboxy-lyase, EC 4.1.1.36
   H+ + (R)-4'-Phosphopantothenoyl-L-cysteine → CO2 + Phosphopantetheine  (cytosol)
   Genes: coaBC

5. ATP:pantetheine-4'-phosphate adenylyltransferase, EC 2.7.7.3
   ATP + Phosphopantetheine ⇌ PPi + Dephospho-CoA  (cytosol)
   Genes: coaD

6. ATP:dephospho-CoA 3'-phosphotransferase, EC 2.7.1.24
   ATP + Dephospho-CoA → ADP + CoA + H+  (cytosol)
   Genes: coaE

7. (R)-4'-Phosphopantothenate:L-cysteine ligase, EC 6.3.2.5, 6.3.2.51
   ATP + L-Cysteine + 4-phosphopantothenate → PPi + AMP + 2 H+ + (R)-4'-Phosphopantothenoyl-L-cysteine  (cytosol)
   Genes: coaBC

8. (R)-Pantoate:NADP+ 2-oxidoreductase, EC 1.1.1.169
   NADP + Pantoate ⇌ NADPH + H+ + 2-Dehydropantoate  (cytosol)
   Genes: ilvC or (PODO_RS16065 and PODO_RS22735 and PODO_RS15565)

9. 5,10-Methylenetetrahydrofolate:3-methyl-2-oxobutanoate hydroxymethyltransferase, EC 2.1.2.11
   H2O + 3-Methyl-2-oxobutanoate + 5-10-Methylenetetrahydrofolate ⇌ Tetrahydrofolate + 2-Dehydropantoate  (cytosol)
   Genes: panB

10. 2,3-Dihydroxy-3-methylbutanoate:NADP+ oxidoreductase (isomerizing), EC 1.1.1.86
   NADPH + H+ + ALCTT ⇌ NADP + 2,3-Dihydroxy-isovalerate  (cytosol)
   Genes: ilvC

11. 2,3-Dihydroxy-3-methylbutanoate hydro-lyase, EC 4.2.1.9
   2,3-Dihydroxy-isovalerate → H2O + 3-Methyl-2-oxobutanoate  (cytosol)
   Genes: ilvD